Phosphonate and phosphinate metabolism in an organism or community that the file does not name
Subsystem of SRR9220502.asm1 (Gibbons-Lab/2021_microbiome_course_data), a genome-scale metabolic model of an organism or community that the file does not name. It holds 3 reactions and 1 gene.
The model file names no subsystems; reactions are grouped by the subsystem or pathway that their identifiers have in BiGG, VMH, KEGG or MetaCyc, so a group may be only a fragment of its pathway.

reaction | equation | compartment | EC | gene rule | PMID
AEPTA: 2 aminoethylphosphonate pyruvate transaminase | 2-Aminoethylphosphonate + Pyruvate <-> L-Alanine + Phosphonoacetaldehyde + H+ | cytosol | - | - | -
PALDO2: Phosphonoaldehyde dehydrogenase   NADH | Nicotinamide adenine dinucleotide - reduced + O2 + Phosphonoacetaldehyde <-> H2O + Nicotinamide adenine dinucleotide + Phosphonoacetate | cytosol | - | - | -
PHNACH: Phosphonoacetate hydrolase | H2O + Phosphonoacetate -> Acetate + Phosphate | cytosol | - | k141_123_104 | -